A KEGG organism pathway
Organism: Rickettsia amblyommatis GAT-30V (Prokaryotes > Bacteria > Alphaproteobacteria > Rickettsia)
Derived from the reference map by orthology, which does not show that the pathway is active here.

Reactions:
Phenylpyruvate <=> L-Phenylalanine. L-Phenylalanine + 2-Oxoglutarate <=> Phenylpyruvate + L-Glutamate (R00694, EC 2.6.1.1). Catalysed by aspartate aminotransferase: MCE_01270.
3-(4-Hydroxyphenyl)pyruvate <=> L-Tyrosine. L-Tyrosine + 2-Oxoglutarate <=> 3-(4-Hydroxyphenyl)pyruvate + L-Glutamate (R00734, EC 2.6.1.1). Catalysed by aspartate aminotransferase: MCE_01270.

This pathway is Phenylalanine, tyrosine and tryptophan biosynthesis - Rickettsia amblyommatis GAT-30V.
KEGG pathway ram00400
Class: Metabolism > Amino acid metabolism
